# Cardiolipin Biosynthesis CL(14:0/i-15:0/i-24:0/a-25:0) (SMP0203576)

Organism: Homo sapiens
Category: Metabolic

## Summary
Cardiolipin (CL) is an important component of the inner mitochondrial membrane where it constitutes about 20% of the total lipid composition. It is essential for the optimal function of numerous enzymes that are involved in mitochondrial energy metabolism (Wikipedia). Cardiolipin biosynthesis occurs mainly in the mitochondria, but there also exists an alternative synthesis route for CDP-diacylglycerol that takes place in the endoplasmic reticulum. This second route may supplement this pathway. All membrane-localized enzymes are coloured dark green in the image. First, dihydroxyacetone phosphate (or glycerone phosphate) from glycolysis is used by the cytosolic enzyme glycerol-3-phosphate dehydrogenase [NAD(+)] to synthesize sn-glycerol 3-phosphate. Second, the mitochondrial outer membrane enzyme glycerol-3-phosphate acyltransferase esterifies an acyl-group to the sn-1 position of sn-glycerol 3-phosphate to form 1-acyl-sn-glycerol 3-phosphate (lysophosphatidic acid or LPA). Third, the enzyme 1-acyl-sn-glycerol-3-phosphate acyltransferase converts LPA into phosphatidic acid (PA or 1,2-diacyl-sn-glycerol 3-phosphate) by esterifying an acyl-group to the sn-2 position of the glycerol backbone. PA is then transferred to the inner mitochondrial membrane to continue cardiolipin synthesis. Fourth, magnesium-dependent phosphatidate cytidylyltransferase catalyzes the conversion of PA into CDP-diacylglycerol. Fifth, CDP-diacylglycerol--glycerol-3-phosphate 3-phosphatidyltransferase synthesizes phosphatidylglycerophosphate (PGP). Sixth, phosphatidylglycerophosphatase and protein-tyrosine phosphatase dephosphorylates PGP to form phosphatidylglycerol (PG). Last, cardiolipin synthase catalyzes the synthesis of cardiolipin by transferring a phosphatidyl group from a second CDP-diacylglycerol to PG. It requires a divalent metal cation cofactor.

## Proteins
Glycerol-3-phosphate dehydrogenase [NAD(+)], cytoplasmic (GPD1, P21695); 1-Acyl-sn-glycerol-3-phosphate acyltransferase epsilon (AGPAT5, Q9NUQ2); Phosphatidate cytidylyltransferase 2 (CDS2, O95674); CDP-diacylglycerol--glycerol-3-phosphate 3-phosphatidyltransferase, mitochondrial (PGS1, Q32NB8); Phosphatidylglycerophosphatase and protein-tyrosine phosphatase 1 (PTPMT1, Q8WUK0); Cardiolipin synthase (CRLS1, Q9UJA2); Glycerol-3-phosphate acyltransferase

## Genes in the diagram
GPAM

## Metabolites
CDP-DG(i-24:0/a-25:0); Coenzyme A; Cytidine monophosphate; Cytidine triphosphate; Dihydroxyacetone phosphate; Glycerol 3-phosphate; Hydrogen Ion; Isopentadecanoyl-CoA; LysoPA(14:0/0:0); NAD; NADH; PA(14:0/i-15:0); PG(16:0/16:0); Phosphate; Pyrophosphate; Tetradecanoyl-CoA ; Water

## Reactions among these elements
1. Dihydroxyacetone phosphate + NADH => Glycerol 3-phosphate + NAD; catalysed by Glycerol-3-phosphate dehydrogenase [NAD(+)], cytoplasmic (GPD1)
2. Tetradecanoyl-CoA  + Glycerol 3-phosphate => Coenzyme A + LysoPA(14:0/0:0); catalysed by Glycerol-3-phosphate acyltransferase (GPAM), glycerol-3-phosphate acyltransferase

## References
PMID 16678169, PMID 21173190, PMID 22409430, PMID 16460752, PMID 24549054, PMID 7772607, PMID 14702039, PMID 17974005